NL_bin_18_pep (JianfengLiu1/Biohydrogen_GEMs_iMeta): Oxidative Phosphorylation
Organism: an organism or community that the file does not name
10 reactions and 9 genes.
The model file names no subsystems; reactions are grouped by the subsystem or pathway that their identifiers have in BiGG, VMH, KEGG or MetaCyc, so a group may be only a fragment of its pathway.

reaction | equation | compartment | EC | gene rule | PMID
ATPS4rpp: ATP synthase (four protons for one ATP) (periplasm) | ADP [cytosol] + 4 H+ [periplasm] + Phosphate [cytosol] <=> ATP [cytosol] + H2O [cytosol] + 3 H+ [cytosol] | several | 3.6.3.14 | NL_bin_18_GM001529 | -
CYTBDpp: Cytochrome oxidase bd (ubiquinol-8: 2 protons) (periplasm) | 2 H+ [cytosol] + 0.5 O2 [cytosol] + Ubiquinol-8 [cytosol] => H2O [cytosol] + 2 H+ [periplasm] + Ubiquinone-8 [cytosol] | several | - | - | -
HYD1pp: Hydrogenase (ubiquinone-8: 2 protons) (periplasm) | Hydrogen [cytosol] + 2 H+ [cytosol] + Ubiquinone-8 [cytosol] => 2 H+ [periplasm] + Ubiquinol-8 [cytosol] | several | - | NL_bin_18_GM000441 and NL_bin_18_GM000442 | -
NADH16pp: NADH dehydrogenase (ubiquinone-8 & 3 protons) (periplasm) | 4 H+ [cytosol] + NADH [cytosol] + Ubiquinone-8 [cytosol] => 3 H+ [periplasm] + NAD+ [cytosol] + Ubiquinol-8 [cytosol] | several | 1.6.5.3 | NL_bin_18_GM000955 | -
NADH17pp: NADH dehydrogenase (menaquinone-8 & 3 protons) (periplasm) | 4 H+ [cytosol] + Menaquinone 8 [cytosol] + NADH [cytosol] => 3 H+ [periplasm] + Menaquinol 8 [cytosol] + NAD+ [cytosol] | several | 1.6.5.3 | NL_bin_18_GM000955 | -
NADH9: NADH dehydrogenase (demethylmenaquinone-8 & 0 protons) | 2-Demethylmenaquinone 8 + H+ + NADH => 2-Demethylmenaquinol 8 + NAD+ | cytosol | - | NL_bin_18_GM000441 | -
NADPHQR2: NADPH Quinone Reductase (Ubiquinone-8) | H+ + NADPH + Ubiquinone-8 => NADP+ + Ubiquinol-8 | cytosol | - | NL_bin_18_GM000902 | -
PPK: Polyphosphate kinase | ATP + Phosphate => ADP + Diphosphate | cytosol | - | NL_bin_18_GM001198 or NL_bin_18_GM001388 | -
PPK2: Polyphosphate kinase | ATP + Diphosphate => ADP + Inorganic triphosphate | cytosol | - | NL_bin_18_GM001198 or NL_bin_18_GM001388 | -
TRDR: Thioredoxin reductase (NADPH) | H+ + NADPH + Oxidized thioredoxin => NADP+ + Reduced thioredoxin | cytosol | 1.6.4.5, 1.8.1.9 | NL_bin_18_GM000327 or NL_bin_18_GM000595 | -